Heme synthesis in Escherichia coli W26
Subsystem of AGORA2 Escherichia coli W26, a genome-scale metabolic model of Escherichia coli W26, version 2.01. It holds 9 reactions and 8 genes.

- Fe2+ + Protoporphyrin → 2 H+ + Protoheme in the cytosol. Ferrochelatase, Cytosol, encoded by ECW26_RS07705.
- Farnesyl diphosphate + H2O + Protoheme → Heme O + Diphosphate in the cytosol. Heme O synthase (EC 2.5.1.-), encoded by ECW26_RS0123650.
- L-Glutamate 1-semialdehyde ⇌ 5-Amino-4-oxopentanoate in the cytosol. glutamate-1-semialdehyde aminotransferase (EC 5.4.3.8), encoded by ECW26_RS20775.
- 2 5-Amino-4-oxopentanoate → 2 H2O + H+ + Porphobilinogen in the cytosol. Porphobilinogen Synthase (EC 4.2.1.24), encoded by ECW26_RS08170.
- H2O + 4 Porphobilinogen → Hydroxymethylbilane + 4 Ammonium in the cytosol. Hydroxymethylbilane Synthase (EC 2.5.1.61, 4.3.1.8), encoded by ECW26_RS17565.
- Hydroxymethylbilane → H2O + Uroporphyrinogen III in the cytosol. Uroporphyrinogen-Iii Synthase (EC 4.2.1.75), encoded by ECW26_RS17560.
- 4 H+ + Uroporphyrinogen III → 4 CO2 + Coproporphyrinogen III in the cytosol. Uroporphyrinogen Decarboxylase (Uroporphyrinogen Iii) (EC 4.1.1.37), encoded by ECW26_RS18425.
- Coproporphyrinogen III + 2 H+ + O2 → 2 CO2 + 2 H2O + Protoporphyrinogen IX in the cytosol. Coproporphyrinogen Oxidase (O2 Required) (EC 1.3.3.3), encoded by ECW26_RS11570.
- UroporphyrinogenI + 4 H+ → 4 CO2 + Coproporphyrinogen I in the cytosol. uroporphyrinogen decarboxylase (uroporphyrinogen I) (EC 4.1.1.37), encoded by ECW26_RS18425.